Cardiolipin Biosynthesis CL(a-13:0/a-25:0/i-21:0/a-17:0) (SMP0045207, PW046111)

Organism: Homo sapiens
Category: Disease

Summary:
Cardiolipin (CL) is an important component of the inner mitochondrial membrane where it constitutes about 20% of the total lipid composition. It is essential for the optimal function of numerous enzymes that are involved in mitochondrial energy metabolism. (Wikipedia) Cardiolipin biosynthesis occurs mainly in the mitochondria, but there also exists an alternative synthesis route for CDP-diacylglycerol that takes place in the endoplasmic reticulum. This second route may supplement this pathway. All membrane-localized enzymes are coloured dark green in the image. First, dihydroxyacetone phosphate (or glycerone phosphate) from glycolysis is used by the cytosolic enzyme glycerol-3-phosphate dehydrogenase [NAD(+)] to synthesize sn-glycerol 3-phosphate. Second, the mitochondrial outer membrane enzyme glycerol-3-phosphate acyltransferase esterifies an acyl-group to the sn-1 position of sn-glycerol 3-phosphate to form 1-acyl-sn-glycerol 3-phosphate (lysophosphatidic acid or LPA). Third, the enzyme 1-acyl-sn-glycerol-3-phosphate acyltransferase converts LPA into phosphatidic acid (PA or 1,2-diacyl-sn-glycerol 3-phosphate) by esterifying an acyl-group to the sn-2 position of the glycerol backbone. PA is then transferred to the inner mitochondrial membrane to continue cardiolipin synthesis. Fourth, magnesium-dependent phosphatidate cytidylyltransferase catalyzes the conversion of PA into CDP-diacylglycerol. Fifth, CDP-diacylglycerol--glycerol-3-phosphate 3-phosphatidyltransferase synthesizes phosphatidylglycerophosphate (PGP). Sixth, phosphatidylglycerophosphatase and protein-tyrosine phosphatase dephosphorylates PGP to form phosphatidylglycerol (PG). Last, cardiolipin synthase catalyzes the synthesis of cardiolipin by transferring a phosphatidyl group from a second CDP-diacylglycerol to PG. It requires a divalent metal cation cofactor. Newly synthesized cardiolipins undergo remodeling, a process carried out by the enzyme tafazzin. A mutated tafazzin gene disrupts this post-synthetic remodeling and causes Barth syndrome (BTHS), an X-linked human disease (PMID: 16973164). BTHS patients seem to lack acyl specificity and consequently, many potential cardiolipin species can exist (PMID: 16226238).

Steps:
1. NADH + Dihydroxyacetone phosphate + Hydrogen Ion => NAD + Glycerol 3-phosphate; enzyme: Glycerol-3-phosphate dehydrogenase [NAD(+)], cytoplasmic (GPD1)
2. Anteisotridecanoyl-CoA + Glycerol 3-phosphate => Coenzyme A + LPA(a-13:0/0:0); enzyme: Glycerol-3-phosphate acyltransferase 1, mitochondrial (GPAM)
3. Anteisopentacosanoyl-CoA + LPA(a-13:0/0:0) => Coenzyme A + PA(a-13:0/a-25:0); enzyme: 1-acyl-sn-glycerol-3-phosphate acyltransferase epsilon (AGPAT5)
4. Cytidine triphosphate + PA(a-13:0/a-25:0) => CDP-DG(a-13:0/a-25:0) + Pyrophosphate; enzyme: Phosphatidate cytidylyltransferase 2 (CDS2); EC 2.7.7.41
5. CDP-DG(a-13:0/a-25:0) + Glycerol 3-phosphate => PGP(a-13:0/a-25:0) + Cytidine monophosphate; enzyme: CDP-diacylglycerol--glycerol-3-phosphate 3-phosphatidyltransferase, mitochondrial (PGS1); EC 2.7.8.5
6. PGP(a-13:0/a-25:0) + Water => PG(a-13:0/a-25:0) + Phosphate; enzyme: Phosphatidylglycerophosphatase and protein-tyrosine phosphatase 1 (PTPMT1)
7. CDP-DG(i-21:0/a-17:0) + PG(a-13:0/a-25:0) => Cytidine monophosphate + CL(a-13:0/a-25:0/i-21:0/a-17:0); enzyme: Cardiolipin synthase (CRLS1)

Linked pathways:
Glycolysis via Dihydroxyacetone phosphate

Proteins:
Phosphatidate cytidylyltransferase 2 (CDS2, O95674); Cardiolipin synthase (CRLS1, Q9UJA2); CDP-diacylglycerol--glycerol-3-phosphate 3-phosphatidyltransferase, mitochondrial (PGS1, Q32NB8); Glycerol-3-phosphate acyltransferase 1, mitochondrial (GPAM, Q9HCL2); Glycerol-3-phosphate dehydrogenase [NAD(+)], cytoplasmic (GPD1, P21695); Phosphatidylglycerophosphatase and protein-tyrosine phosphatase 1 (PTPMT1, Q8WUK0); 1-acyl-sn-glycerol-3-phosphate acyltransferase epsilon (AGPAT5, Q9NUQ2)

Metabolites:
Anteisopentacosanoyl-CoA; Anteisotridecanoyl-CoA; CDP-DG(a-13:0/a-25:0); CDP-DG(i-21:0/a-17:0); CL(a-13:0/a-25:0/i-21:0/a-17:0); Coenzyme A; Cytidine monophosphate; Cytidine triphosphate; Dihydroxyacetone phosphate; Glycerol 3-phosphate; Hydrogen Ion; LPA(a-13:0/0:0); NAD; NADH; PA(a-13:0/a-25:0); PG(a-13:0/a-25:0); PGP(a-13:0/a-25:0); Phosphate; Pyrophosphate; Water

References:
PMID 16678169, PMID 21173190, PMID 22409430, PMID 18238778, PMID 16460752, PMID 24549054, PMID 7772607, PMID 14702039, PMID 17974005